# Metabolic pathways - Pectobacterium wasabiae (part 8 of 9)
KEGG pathway pws01100
Organism: Pectobacterium wasabiae (Prokaryotes > Bacteria > Enterobacteria > Pectobacterium)
Genes are placed on KEGG's reference pathway by orthology. The organism may not use every step.

[Further reactions]
* Cellobiose <=> D-Glucose. Cellobiose + H2O <=> 2 D-Glucose (R00306, EC 3.2.1.21). Catalysed by beta-glucosidase: A7983_16255.
* Cellulose <=> Cellodextrin. Cellulose + H2O <=> Cellulose + Cellodextrin (R11307, EC 3.2.1.4). Catalysed by endoglucanase: A7983_20410.
* Cellodextrin <=> Cellobiose. Cellodextrin + (n-2) H2O <=> (n-2) D-Glucose + Cellobiose (R02887, EC 3.2.1.21). Catalysed by beta-glucosidase: A7983_16255.
* Cellodextrin <=> Cellobiose (R11308, EC 3.2.1.4). Catalysed by endoglucanase: A7983_20410.
* beta-D-Glucoside <=> D-Glucose. beta-D-Glucoside + H2O <=> D-Glucose + ROH (R03527, EC 3.2.1.21). Catalysed by beta-glucosidase: A7983_16255.
* D-Glucarate <=> 5-Dehydro-4-deoxy-D-glucarate. D-Glucarate <=> 5-Dehydro-4-deoxy-D-glucarate + H2O (R02752, EC 4.2.1.40). Catalysed by glucarate dehydratase: A7983_02875.
* 5-Dehydro-4-deoxy-D-glucarate <=> 2-Hydroxy-3-oxopropanoate. 5-Dehydro-4-deoxy-D-glucarate <=> Pyruvate + 2-Hydroxy-3-oxopropanoate (R02754, EC 4.1.2.20). Catalysed by 2-dehydro-3-deoxyglucarate aldolase: A7983_02870.
* D-Glucarate <=> 2-Dehydro-3-deoxy-D-glucarate. D-Glucarate <=> 2-Dehydro-3-deoxy-D-glucarate + H2O (R08056, EC 4.2.1.40). Catalysed by glucarate dehydratase: A7983_02875.
* L-Gulonate <=> D-Fructuronate. L-Gulonate + NAD+ <=> D-Fructuronate + NADH + H+ (R10848, EC 1.1.1.380). Catalysed by L-gulonate 5-dehydrogenase: A7983_12485.
* 3-Dehydro-L-gulonate <=> (4R,5S)-4,5,6-Trihydroxy-2,3-dioxohexanoate. 3-Dehydro-L-gulonate + NAD+ <=> (4R,5S)-4,5,6-Trihydroxy-2,3-dioxohexanoate + NADH + H+ (R02637, EC 1.1.1.130). Catalysed by 3-dehydro-L-gulonate 2-dehydrogenase: A7983_04500, A7983_12495, A7983_12510.
* 3-Dehydro-L-gulonate <=> (4R,5S)-4,5,6-Trihydroxy-2,3-dioxohexanoate. 3-Dehydro-L-gulonate + NADP+ <=> (4R,5S)-4,5,6-Trihydroxy-2,3-dioxohexanoate + NADPH + H+ (R02639, EC 1.1.1.130). Catalysed by 3-dehydro-L-gulonate 2-dehydrogenase: A7983_04500, A7983_12495, A7983_12510.
* 3-Dehydro-L-gulonate <=> 3-Dehydro-L-gulonate 6-phosphate. 3-Dehydro-L-gulonate + ATP <=> 3-Dehydro-L-gulonate 6-phosphate + ADP (R07127, EC 2.7.1.53). Catalysed by L-xylulokinase: A7983_04515.
* L-Xylulose <=> L-Xylulose 5-phosphate. ATP + L-Xylulose <=> ADP + L-Xylulose 5-phosphate (R01901, EC 2.7.1.53). Catalysed by L-xylulokinase: A7983_04515.
* L-Xylulose <=> L-Xylulose 1-phosphate. ATP + L-Xylulose <=> ADP + L-Xylulose 1-phosphate (R01902, EC 2.7.1.5). Catalysed by rhamnulokinase: A7983_10525.
* L-Xylulose 1-phosphate <=> Glycolaldehyde. L-Xylulose 1-phosphate <=> Glycerone phosphate + Glycolaldehyde (R01785, EC 4.1.2.19). Catalysed by rhamnulose-1-phosphate aldolase: A7983_10515.
* L-Arabinose <=> L-Ribulose (R01761, EC 5.3.1.4). Catalysed by L-arabinose isomerase: A7983_18980.
* O-Succinyl-L-homoserine <=> 2-Oxobutanoate. O-Succinyl-L-homoserine + H2O <=> 2-Oxobutanoate + Succinate + Ammonia (R00999, EC 2.5.1.48). Catalysed by cystathionine gamma-synthase: A7983_06585.
* O-Succinyl-L-homoserine <=> L-Homocysteine. O-Succinyl-L-homoserine + Hydrogen sulfide <=> L-Homocysteine + Succinate (R01288, EC 2.5.1.48). Catalysed by cystathionine gamma-synthase: A7983_06585.
* 3-Hydroxyanthranilate <=> Cinnavalininate. 2 3-Hydroxyanthranilate + 4 Oxygen <=> Cinnavalininate + 2 Superoxide + 2 Hydrogen peroxide + 2 H+ (R02670, EC 1.11.1.21). Catalysed by catalase-peroxidase: A7983_20805.
* Nicotinate D-ribonucleotide <=> Nicotinate. Nicotinate D-ribonucleotide + Diphosphate + ADP + Orthophosphate <=> Nicotinate + 5-Phospho-alpha-D-ribose 1-diphosphate + ATP + H2O + H+ (R01724, EC 6.3.4.21). Catalysed by nicotinate phosphoribosyltransferase: A7983_17570.
* Nicotinate <=> Nicotinamide. Nicotinamide + H2O <=> Nicotinate + Ammonia (R01268, EC 3.5.1.19). Catalysed by nicotinamidase/pyrazinamidase: A7983_18690.
* Nicotinate D-ribonucleotide <=> Deamino-NAD+. Deamino-NAD+ + H2O <=> AMP + Nicotinate D-ribonucleotide (R03004, EC 3.6.1.22, 3.6.1.9). Catalysed by NAD+ diphosphatase: nudC (A7983_06360); nucleoside triphosphate diphosphatase: A7983_02840.
* Nicotinate D-ribonucleotide <=> Nicotinate D-ribonucleoside. Nicotinate D-ribonucleotide + H2O <=> Nicotinate D-ribonucleoside + Orthophosphate (R03346, EC 3.1.3.5). Catalysed by 5'-nucleotidase / UDP-sugar diphosphatase: ushA.
* Nicotinate D-ribonucleoside <=> Nicotinate. Nicotinate D-ribonucleoside + Orthophosphate <=> Nicotinate + alpha-D-Ribose 1-phosphate + H+ (R02295, EC 2.4.2.1). Catalysed by purine-nucleoside phosphorylase: A7983_11615.
* NAD+ <=> NADP+. ATP + NAD+ <=> ADP + NADP+ (R00104, EC 2.7.1.23). Catalysed by NAD+ kinase: A7983_12200.
* NAD+ <=> NADP+. NADPH + NAD+ <=> NADP+ + NADH (R00112, EC 1.6.1.1). Catalysed by NAD(P) transhydrogenase: A7983_06535.
* NAD+ <=> Nicotinamide. NAD+ + Histone N6-acetyl-L-lysine + H2O <=> Nicotinamide + Histone-L-lysine + O-Acetyl-ADP-ribose + H+ (R10633, EC 2.3.1.286). Catalysed by NAD-dependent protein deacetylase/lipoamidase: A7983_21635.
* NAD+ <=> Nicotinamide. NAD+ + Protein N6-acetyl-L-lysine + H2O <=> Nicotinamide + Protein lysine + O-Acetyl-ADP-ribose + H+ (R10634, EC 2.3.1.286). Catalysed by NAD-dependent protein deacetylase/lipoamidase: A7983_21635.
* NAD+ <=> NADP+. NADPH + NAD+ + H+ <=> NADP+ + NADH + H+ (R13176, EC 7.1.1.1). Catalysed by proton-translocating NAD(P)+ transhydrogenase subunit alpha: A7983_19350; proton-translocating NAD(P)+ transhydrogenase subunit beta: A7983_19345.
* dGDP <=> dGTP. dGTP + Pyruvate <=> dGDP + Phosphoenolpyruvate (R01858, EC 2.7.1.40). Catalysed by pyruvate kinase: A7983_03200, A7983_17815, A7983_21460.
* dGDP <=> dGMP. ATP + dGMP <=> ADP + dGDP (R02090, EC 2.7.4.8). Catalysed by guanylate kinase: A7983_07975.
* dCDP <=> dCMP. ATP + dCMP <=> ADP + dCDP (R01665, EC 2.7.4.25). Catalysed by CMP/dCMP kinase: A7983_17290.
* L-Galactonate <=> D-Tagaturonate. L-Galactonate + NAD+ <=> D-Tagaturonate + NADH + H+ (R12146, EC 1.1.1.414). Catalysed by L-galactonate 5-dehydrogenase: A7983_07110.
* L-Alanine <=> D-Alanine (R00401, EC 5.1.1.1). Catalysed by alanine racemase: A7983_03325.
* L-Arginine <=> D-Arginine (R00567, EC 5.1.1.10). Catalysed by amino-acid racemase: A7983_14910.
* D-Arginine <=> 5-Guanidino-2-oxopentanoate. D-Arginine + 2-Oxo acid <=> 5-Guanidino-2-oxopentanoate + D-Amino acid (R02924, EC 2.6.1.21). Catalysed by D-alanine transaminase: A7983_01405.
* Indole <=> L-Tryptophan. L-Serine + Indole <=> L-Tryptophan + H2O (R00674, EC 4.2.1.20). Catalysed by tryptophan synthase alpha chain: A7983_18860; tryptophan synthase beta chain: A7983_18865.
* Pyridoxal phosphate <=> Pyridoxamine phosphate. Pyridoxamine phosphate + H2O + Oxygen <=> Pyridoxal phosphate + Ammonia + Hydrogen peroxide (R00277, EC 1.4.3.5). Catalysed by pyridoxamine 5'-phosphate oxidase: A7983_20675.
* Pyridoxamine phosphate <=> Pyridoxamine. ATP + Pyridoxamine <=> ADP + Pyridoxamine phosphate (R02493, EC 2.7.1.35). Catalysed by pyridoxine kinase: A7983_20665.
* D-Gluconic acid <=> D-Glucono-1,5-lactone. D-Glucono-1,5-lactone + H2O <=> D-Gluconic acid (R01519, EC 3.1.1.17). Catalysed by gluconolactonase: A7983_04495.
* D-Gluconic acid <=> 6-Phospho-D-gluconate. ATP + D-Gluconic acid <=> ADP + 6-Phospho-D-gluconate (R01737, EC 2.7.1.12). Catalysed by gluconokinase: idnK (A7983_21585).
* 2-Dehydro-3-deoxy-D-gluconate <=> (4S)-4,6-Dihydroxy-2,5-dioxohexanoate. 2-Dehydro-3-deoxy-D-gluconate + NAD+ <=> (4S)-4,6-Dihydroxy-2,5-dioxohexanoate + NADH + H+ (R01542, EC 1.1.1.127). Catalysed by 2-dehydro-3-deoxy-D-gluconate 5-dehydrogenase: A7983_18440.
* O-Phospho-L-serine <=> L-Cysteine. O-Phospho-L-serine + Hydrogen sulfide <=> L-Cysteine + Orthophosphate (R07274, EC 2.5.1.47). Catalysed by cysteine synthase: A7983_12360, A7983_14415.
* Thiamine <=> Thiamin monophosphate. ATP + Thiamine <=> ADP + Thiamin monophosphate (R02134, EC 2.7.1.89). Catalysed by thiamine kinase: A7983_21705.
* Thymine <=> Thymidine. Thymidine + Orthophosphate <=> Thymine + 2-Deoxy-D-ribose 1-phosphate (R01570, EC 2.4.2.2, 2.4.2.4). Catalysed by thymidine phosphorylase: A7983_11605; purine/pyrimidine-nucleoside phosphorylase: A7983_14135.
* Thymidine <=> dTMP. ATP + Thymidine <=> ADP + dTMP (R01567, EC 2.7.1.21). Catalysed by thymidine kinase: A7983_18770.
* dTTP <=> dTMP. dTTP + H2O <=> dTMP + Diphosphate (R11323, EC 3.6.1.9, 3.6.1.-). Catalysed by nucleoside triphosphate diphosphatase: A7983_02840; nucleoside triphosphate pyrophosphatase: A7983_09465.
* dTMP <=> Thymine. dTMP + H2O <=> Thymine + 2-Deoxy-D-ribose 1-phosphate (R12956, EC 3.2.2.10). Catalysed by pyrimidine/purine-5'-nucleotide nucleosidase: A7983_13855.
* Thymidine <=> dTMP. dTMP + H2O <=> Thymidine + Orthophosphate (R01569, EC 3.1.3.5, 3.1.3.89). Catalysed by 5'-deoxynucleotidase: A7983_00910; 5'-nucleotidase / UDP-sugar diphosphatase: ushA.
* 7,8-Diaminononanoate <=> 8-Amino-7-(carboxyamino)nonanoate. 7,8-Diaminononanoate + CO2 <=> 8-Amino-7-(carboxyamino)nonanoate (R12933, EC 6.3.3.3). Catalysed by dethiobiotin synthetase: A7983_16040, A7983_19075.
* 3-Hydroxypimeloyl-CoA <=> 3-Oxopimeloyl-CoA. 3-Hydroxypimeloyl-CoA + NAD+ <=> 3-Oxopimeloyl-CoA + NADH + H+ (R05305, EC 1.1.1.35). Catalysed by 3-hydroxyacyl-CoA dehydrogenase / enoyl-CoA hydratase / 3-hydroxybutyryl-CoA epimerase: A7983_01140; 3-hydroxyacyl-CoA dehydrogenase / enoyl-CoA hydratase / 3-hydroxybutyryl-CoA epimerase / enoyl-CoA isomerase: A7983_09240.
* 3-Oxopimeloyl-CoA <=> Glutaryl-CoA. 3-Oxopimeloyl-CoA + CoA <=> Glutaryl-CoA + Acetyl-CoA (R05586, EC 2.3.1.16). Catalysed by acetyl-CoA acyltransferase: A7983_01145, fadA.
* Biotin <=> Biotinyl-5'-AMP. ATP + Biotin <=> Diphosphate + Biotinyl-5'-AMP (R01074, EC 6.3.4.15). Catalysed by BirA family transcriptional regulator, biotin operon repressor / biotin---[acetyl-CoA-carboxylase] ligase: A7983_06480.
* Biotinyl-5'-AMP <=> Holo-[carboxylase]. Biotinyl-5'-AMP + Apo-[carboxylase] <=> AMP + Holo-[carboxylase] (R05145, EC 6.3.4.15). Catalysed by BirA family transcriptional regulator, biotin operon repressor / biotin---[acetyl-CoA-carboxylase] ligase: A7983_06480.
* Allantoate <=> (S)-Ureidoglycine. Allantoate + H2O <=> (S)-Ureidoglycine + Ammonia + CO2 (R02423, EC 3.5.3.9). Catalysed by allantoate deiminase: A7983_13265.
* Urea <=> Urea-1-carboxylate. ATP + Urea + HCO3- <=> ADP + Orthophosphate + Urea-1-carboxylate (R00774, EC 6.3.4.6). Catalysed by urea/guanidine carboxylase: A7983_19840, A7983_20765.
* Urea-1-carboxylate <=> CO2. Urea-1-carboxylate + H2O <=> 2 CO2 + 2 Ammonia (R00005, EC 3.5.1.54). Catalysed by allophanate hydrolase: A7983_19845.
* HCO3- <=> CO2. HCO3- + H+ <=> CO2 + H2O (R10092, EC 4.2.1.1). Catalysed by carbonic anhydrase: A7983_02525; carbonic anhydrase: A7983_09350.
* (S)-Ureidoglycine <=> Glycine. (S)-Ureidoglycine + Glyoxylate <=> Glycine + Oxalureate (R10908, EC 2.6.1.112). Catalysed by (S)-ureidoglycine---glyoxylate transaminase: A7983_13260.
* Maltose <=> D-Glucose. Maltose + H2O <=> 2 D-Glucose (R00028, EC 3.2.1.20). Catalysed by alpha-glucosidase: A7983_20500.
* Maltose <=> D-Glucose. Amylose + n D-Glucose <=> n Maltose (R05196, EC 2.4.1.25). Catalysed by 4-alpha-glucanotransferase: A7983_05735.
* Tetrahydrobiopterin <=> 7,8-Dihydrobiopterin. Tetrahydrobiopterin + NADP+ <=> 7,8-Dihydrobiopterin + NADPH + H+ (R11765, EC 1.5.1.3). Catalysed by dihydrofolate reductase: folA.
* O-Acetyl-L-serine <=> S-Sulfo-L-cysteine. O-Acetyl-L-serine + Thiosulfate <=> S-Sulfo-L-cysteine + Acetate (R03132, EC 2.5.1.144). Catalysed by S-sulfo-L-cysteine synthase (O-acetyl-L-serine-dependent): A7983_12315.
* Naringenin <=> Naringenin 7-O-beta-D-glucoside. Naringenin 7-O-beta-D-glucoside + H2O <=> Naringenin + beta-D-Glucose (R13081, EC 3.2.1.21). Catalysed by beta-glucosidase: A7983_16255.
* L-2,4-Diaminobutanoate <=> 1,3-Diaminopropane. L-2,4-Diaminobutanoate <=> 1,3-Diaminopropane + CO2 (R07650, EC 4.1.1.86). Catalysed by L-2,4-diaminobutyrate decarboxylase: A7983_19125.
* (S)-4-Hydroxymandelonitrile <=> Dhurrin. Dhurrin + H2O <=> (S)-4-Hydroxymandelonitrile + beta-D-Glucose (R10035, EC 3.2.1.21). Catalysed by beta-glucosidase: A7983_16255.
* Reduced FMN <=> FMN. Reduced FMN + NADP+ <=> FMN + NADPH + H+ (R05706, EC 1.5.1.39). Catalysed by FMN reductase [NAD(P)H]: A7983_09905.
* Reduced FMN <=> Prenylated FMNH2. Dimethylallyl phosphate + Reduced FMN <=> Prenylated FMNH2 + Orthophosphate (R11225, EC 2.5.1.129). Catalysed by flavin prenyltransferase: A7983_00995.
* L-Ribulose 5-phosphate <=> L-Ribulose. ATP + L-Ribulose <=> ADP + L-Ribulose 5-phosphate (R02439, EC 2.7.1.16). Catalysed by L-ribulokinase: A7983_18985.
* S-(Hydroxymethyl)glutathione <=> S-Formylglutathione. S-(Hydroxymethyl)glutathione + NAD+ <=> S-Formylglutathione + NADH + H+ (R06983, EC 1.1.1.284). Catalysed by S-(hydroxymethyl)glutathione dehydrogenase / alcohol dehydrogenase: A7983_16945.
* S-Formylglutathione <=> Formate. S-Formylglutathione + H2O <=> Formate + Glutathione (R00527, EC 3.1.2.12). Catalysed by S-formylglutathione hydrolase: A7983_16940.
* Molybdoenzyme molybdenum cofactor <=> Guanylyl molybdenum cofactor. Molybdoenzyme molybdenum cofactor + GTP <=> Guanylyl molybdenum cofactor + Diphosphate (R11581, EC 2.7.7.77). Catalysed by molybdenum cofactor guanylyltransferase: mobA (A7983_07870).
* 5-Oxoproline <=> L-Glutamate. ATP + 5-Oxoproline + 2 H2O <=> ADP + Orthophosphate + L-Glutamate (R00251, EC 3.5.2.9). Catalysed by 5-oxoprolinase (ATP-hydrolysing) subunit A: A7983_15235; 5-oxoprolinase (ATP-hydrolysing) subunit B: A7983_15225; 5-oxoprolinase (ATP-hydrolysing) subunit C: A7983_15230.
* Propanoate <=> Propanoyl-CoA. ATP + Propanoate + CoA <=> AMP + Diphosphate + Propanoyl-CoA (R00925, EC 6.2.1.1). Catalysed by acetyl-CoA synthetase: A7983_12000.
* Propanoate <=> Propanoyl phosphate. ATP + Propanoate <=> ADP + Propanoyl phosphate (R01353, EC 2.7.2.1, 2.7.2.15). Catalysed by acetate kinase: A7983_00935; propionate kinase: A7983_05625.
* D-Tagatose 6-phosphate <=> D-Tagatose 1,6-bisphosphate. D-Tagatose 6-phosphate + ATP <=> D-Tagatose 1,6-bisphosphate + ADP (R03236, EC 2.7.1.11). Catalysed by 6-phosphofructokinase 1: A7983_06795.
* D-Tagatose 6-phosphate <=> D-Tagatose 1,6-bisphosphate. CTP + D-Tagatose 6-phosphate <=> CDP + D-Tagatose 1,6-bisphosphate (R03237, EC 2.7.1.11). Catalysed by 6-phosphofructokinase 1: A7983_06795.
* D-Tagatose 6-phosphate <=> D-Tagatose 1,6-bisphosphate. UTP + D-Tagatose 6-phosphate <=> UDP + D-Tagatose 1,6-bisphosphate (R03238, EC 2.7.1.11). Catalysed by 6-phosphofructokinase 1: A7983_06795.
* D-Tagatose 6-phosphate <=> D-Tagatose 1,6-bisphosphate. ITP + D-Tagatose 6-phosphate <=> IDP + D-Tagatose 1,6-bisphosphate (R03239, EC 2.7.1.11). Catalysed by 6-phosphofructokinase 1: A7983_06795.
* myo-Inositol 4-phosphate <=> myo-Inositol. myo-Inositol 4-phosphate + H2O <=> myo-Inositol + Orthophosphate (R01186, EC 3.1.3.25). Catalysed by myo-inositol-1(or 4)-monophosphatase: A7983_02040.
* Agmatine <=> N-Carbamoylputrescine. Agmatine + H2O <=> N-Carbamoylputrescine + Ammonia (R01416, EC 3.5.3.12). Catalysed by agmatine deiminase: A7983_06700.
* N-Carbamoylputrescine <=> Putrescine. N-Carbamoylputrescine + H2O <=> Putrescine + CO2 + Ammonia (R01152, EC 3.5.1.53). Catalysed by N-carbamoylputrescine amidase: A7983_06705.
* 4-Aminobutyraldehyde <=> 4-Aminobutanoate. 4-Aminobutyraldehyde + NAD+ + H2O <=> 4-Aminobutanoate + NADH + H+ (R02549, EC 1.2.1.19). Catalysed by aminobutyraldehyde dehydrogenase: A7983_22460.
* Putrescine <=> N-Acetylputrescine. Acetyl-CoA + Putrescine <=> CoA + N-Acetylputrescine (R01154, EC 2.3.1.57). Catalysed by diamine N-acetyltransferase: A7983_14760.
* Putrescine <=> 4-Aminobutyraldehyde. Putrescine + 2-Oxoglutarate <=> 4-Aminobutyraldehyde + L-Glutamate (R01155, EC 2.6.1.82). Catalysed by putrescine aminotransferase: A7983_10610, A7983_22455.
* 3,4-Dihydroxymandelaldehyde <=> 3,4-Dihydroxyphenylethyleneglycol. 3,4-Dihydroxyphenylethyleneglycol + NAD+ <=> 3,4-Dihydroxymandelaldehyde + NADH + H+ (R04880, EC 1.1.1.1). Catalysed by S-(hydroxymethyl)glutathione dehydrogenase / alcohol dehydrogenase: A7983_16945; acetaldehyde dehydrogenase / alcohol dehydrogenase: A7983_18775; alcohol dehydrogenase, propanol-preferring: A7983_01810.
* 3'-Phosphoadenylyl sulfate <=> Adenylyl sulfate. 3'-Phosphoadenylyl sulfate + H2O <=> Adenylyl sulfate + Orthophosphate (R00508, EC 3.1.3.7). Catalysed by 3'(2'), 5'-bisphosphate nucleotidase: A7983_03000.
* D-Galactose <=> D-Tagatose (R13545, EC 5.3.1.4). Catalysed by L-arabinose isomerase: A7983_18980.
* UDP-L-arabinose <=> UDP-L-arabinofuranose (R09009, EC 5.4.99.9). Catalysed by UDP-galactopyranose mutase: A7983_08650.
* Raffinose <=> Melibiose. Raffinose + H2O <=> Melibiose + D-Fructose (R02410, EC 3.2.1.26). Catalysed by beta-fructofuranosidase: A7983_09965.
* Stachyose <=> D-Gal alpha 1->6D-Gal alpha 1->6D-Glucose. Stachyose + H2O <=> D-Gal alpha 1->6D-Gal alpha 1->6D-Glucose + D-Fructose (R03635, EC 3.2.1.26). Catalysed by beta-fructofuranosidase: A7983_09965.
* sn-Glycerol 3-phosphate <=> Glycerone phosphate. sn-Glycerol 3-phosphate + NAD+ <=> Glycerone phosphate + NADH + H+ (R00842, EC 1.1.1.94). Catalysed by glycerol-3-phosphate dehydrogenase (NAD(P)+): A7983_08750.
* sn-Glycerol 3-phosphate <=> Glycerone phosphate. sn-Glycerol 3-phosphate + NADP+ <=> Glycerone phosphate + NADPH + H+ (R00844, EC 1.1.1.94). Catalysed by glycerol-3-phosphate dehydrogenase (NAD(P)+): A7983_08750.
* sn-Glycerol 3-phosphate <=> Glycerol. ATP + Glycerol <=> ADP + sn-Glycerol 3-phosphate (R00847, EC 2.7.1.30). Catalysed by glycerol kinase: A7983_06670.
* sn-Glycerol 3-phosphate <=> Glycerone phosphate. sn-Glycerol 3-phosphate + FAD <=> Glycerone phosphate + FADH2 (R00848, EC 1.1.5.3). Catalysed by glycerol-3-phosphate dehydrogenase: A7983_05780, A7983_05865; glycerol-3-phosphate dehydrogenase subunit B: A7983_05860; glycerol-3-phosphate dehydrogenase subunit C: A7983_05855.
* sn-Glycerol 3-phosphate <=> 1-Acyl-sn-glycerol 3-phosphate. Acyl phosphate + sn-Glycerol 3-phosphate <=> 1-Acyl-sn-glycerol 3-phosphate + Orthophosphate (R12241, EC 2.3.1.275). Catalysed by acyl phosphate:glycerol-3-phosphate acyltransferase: A7983_02950.
* 1-Organyl-2-lyso-sn-glycero-3-phosphocholine <=> 1-Radyl-2-acyl-sn-glycero-3-phosphocholine. 1-Radyl-2-acyl-sn-glycero-3-phosphocholine + H2O <=> 1-Organyl-2-lyso-sn-glycero-3-phosphocholine + Carboxylate (R07387, EC 3.1.1.4). Catalysed by phospholipase A1/A2: A7983_05900.
* 1,2-Diacyl-sn-glycerol <=> Phosphatidate. ATP + 1,2-Diacyl-sn-glycerol <=> ADP + Phosphatidate (R02240, EC 2.7.1.107). Catalysed by diacylglycerol kinase (ATP): A7983_11030.
* N-Acetyl-D-glucosamine 6-phosphate <=> D-Glucosamine 6-phosphate. N-Acetyl-D-glucosamine 6-phosphate + H2O <=> D-Glucosamine 6-phosphate + Acetate (R02059, EC 3.5.1.25). Catalysed by N-acetylglucosamine-6-phosphate deacetylase: A7983_15095.
* 3-(Methylthio)propanoate <=> 1,2-Dihydroxy-5-(methylthio)pent-1-en-3-one. 1,2-Dihydroxy-5-(methylthio)pent-1-en-3-one + Oxygen <=> 3-(Methylthio)propanoate + Formate + CO (R07363, EC 1.13.11.53). Catalysed by 1,2-dihydroxy-3-keto-5-methylthiopentene dioxygenase: A7983_00645, A7983_13310.
* Ethylene glycol <=> Glycolaldehyde. Ethylene glycol + NAD+ <=> Glycolaldehyde + NADH + H+ (R01781, EC 1.1.1.77). Catalysed by lactaldehyde reductase: A7983_11690.
* Phytic acid <=> Inositol 1,2,3,5,6-pentakisphosphate. Phytic acid + H2O <=> Inositol 1,2,3,5,6-pentakisphosphate + Orthophosphate (R03372, EC 3.1.3.26). Catalysed by 4-phytase / acid phosphatase: A7983_06065.
* Pectate <=> D-Galacturonate. Pectate + H2O <=> D-Galacturonate + Pectate (R01982, EC 3.2.1.15). Catalysed by polygalacturonase: A7983_14095.
* Pectate <=> 4-(4-Deoxy-alpha-D-gluc-4-enuronosyl)-D-galacturonate. Pectate <=> 4-(4-Deoxy-alpha-D-gluc-4-enuronosyl)-D-galacturonate + Pectate (R02361, EC 4.2.2.2, 4.2.2.9). Catalysed by pectate lyase: A7983_05310, A7983_05315, A7983_05320, A7983_19865; pectate disaccharide-lyase: A7983_18435; pectate disaccharide-lyase: A7983_07710.
* 4-(4-Deoxy-alpha-D-gluc-4-enuronosyl)-D-galacturonate <=> 5-Dehydro-4-deoxy-D-glucuronate. 4-(4-Deoxy-alpha-D-gluc-4-enuronosyl)-D-galacturonate <=> 2 5-Dehydro-4-deoxy-D-glucuronate (R04382, EC 4.2.2.6). Catalysed by oligogalacturonide lyase: A7983_18310.
* 5-Dehydro-4-deoxy-D-glucuronate <=> (4S)-4,6-Dihydroxy-2,5-dioxohexanoate (R04383, EC 5.3.1.17). Catalysed by 4-deoxy-L-threo-5-hexosulose-uronate ketol-isomerase: A7983_05670.
* Digalacturonate <=> 4-Deoxy-L-threo-hex-4-enopyranuronate. Digalacturonate <=> 4-Deoxy-L-threo-hex-4-enopyranuronate + D-Galacturonate (R13198, EC 4.2.2.6). Catalysed by oligogalacturonide lyase: A7983_18310.
* 4-Deoxy-L-threo-hex-4-enopyranuronate <=> 5-Dehydro-4-deoxy-D-glucuronate (R13196, EC 4.2.99.25). Catalysed by unsaturated pyranuronate lyase: A7983_18450.
* CDP-diacylglycerol <=> Phosphatidylglycerophosphate. CDP-diacylglycerol + sn-Glycerol 3-phosphate <=> CMP + Phosphatidylglycerophosphate (R01801, EC 2.7.8.5). Catalysed by CDP-diacylglycerol---glycerol-3-phosphate 3-phosphatidyltransferase: A7983_00280.
* Phosphatidylglycerophosphate <=> Phosphatidylglycerol. Phosphatidylglycerophosphate + H2O <=> Phosphatidylglycerol + Orthophosphate (R02029, EC 3.1.3.27). Catalysed by phosphatidylglycerophosphatase B: A7983_20625.
* Cardiolipin <=> Phosphatidylglycerol. 2 Phosphatidylglycerol <=> Cardiolipin + Glycerol (R07390, EC 2.7.8.-). Catalysed by cardiolipin synthase A/B: A7983_18815.
* D-Glucose 6-phosphate <=> D-Glucose. ATP + D-Glucose <=> ADP + D-Glucose 6-phosphate (R00299, EC 2.7.1.2). Catalysed by glucokinase: A7983_15545.
* D-Glucose 6-phosphate <=> D-Fructose 6-phosphate (R00771, EC 5.3.1.9). Catalysed by glucose-6-phosphate isomerase: A7983_04840.
* D-Ornithine <=> 5-Amino-2-oxopentanoic acid. D-Ornithine + 2-Oxo acid <=> 5-Amino-2-oxopentanoic acid + D-Amino acid (R02459, EC 2.6.1.21). Catalysed by D-alanine transaminase: A7983_01405.
* Glutathione <=> Cys-Gly. Glutathione + H2O <=> Cys-Gly + L-Glutamate (R00494, EC 3.4.19.13). Catalysed by gamma-glutamyltranspeptidase / glutathione hydrolase: A7983_07095.
* Cys-Gly <=> Glycine + L-Cysteine. Cys-Gly + H2O <=> L-Cysteine + Glycine (R00899, EC 3.4.11.1, 3.4.11.2, 3.4.11.23, 3.4.13.-). Catalysed by leucyl aminopeptidase: A7983_10175; aminopeptidase N: A7983_17575; dipeptidase D: A7983_13410; PepB aminopeptidase: A7983_01990.
* Glutathione <=> (5-L-Glutamyl)-L-amino acid. Glutathione + L-Amino acid <=> Cys-Gly + (5-L-Glutamyl)-L-amino acid (R01262, EC 2.3.2.2). Catalysed by gamma-glutamyltranspeptidase / glutathione hydrolase: A7983_07095.
* Glutathione <=> R-S-Glutathione. RX + Glutathione <=> Halide + R-S-Glutathione (R03522, EC 2.5.1.18). Catalysed by glutathione S-transferase: A7983_02430, A7983_16225, A7983_16935, A7983_17005, A7983_20660.
* R-S-Glutathione <=> R-S-Cysteinylglycine. R-S-Glutathione + H2O <=> R-S-Cysteinylglycine + L-Glutamate (R03916, EC 2.3.2.2). Catalysed by gamma-glutamyltranspeptidase / glutathione hydrolase: A7983_07095.
* R-S-Cysteinylglycine <=> S-Substituted L-cysteine. R-S-Cysteinylglycine + H2O <=> S-Substituted L-cysteine + Glycine (R04951, EC 3.4.11.1, 3.4.11.2, 3.4.11.23, 3.4.13.-). Catalysed by leucyl aminopeptidase: A7983_10175; aminopeptidase N: A7983_17575; dipeptidase D: A7983_13410; PepB aminopeptidase: A7983_01990.
* Glutathione disulfide <=> Glutathione. 2 Glutathione + NADP+ <=> Glutathione disulfide + NADPH + H+ (R00115, EC 1.8.1.7). Catalysed by glutathione reductase (NADPH): A7983_08215.
* Glutathione <=> 5-Oxoproline + Cys-Gly. Glutathione <=> Cys-Gly + 5-Oxoproline (R11861, EC 4.3.2.7). Catalysed by glutathione-specific gamma-glutamylcyclotransferase: A7983_20200, A7983_21110.
* Glutathione disulfide <=> Glutathione. Hydrogen peroxide + 2 Glutathione <=> Glutathione disulfide + 2 H2O (R00274, EC 1.11.1.9). Catalysed by glutathione peroxidase: A7983_21610.
* 4-Hydroxy-2-oxoglutarate <=> Glyoxylate. 4-Hydroxy-2-oxoglutarate <=> Pyruvate + Glyoxylate (R00470, EC 4.1.3.42). Catalysed by 2-dehydro-3-deoxyphosphogluconate aldolase / (4S)-4-hydroxy-2-oxoglutarate aldolase: A7983_17830.
* L-Asparagine <=> L-Aspartate. ATP + L-Aspartate + Ammonia <=> AMP + Diphosphate + L-Asparagine (R00483, EC 6.3.1.1). Catalysed by aspartate--ammonia ligase: A7983_07780.
* L-Asparagine <=> L-Aspartate. L-Asparagine + H2O <=> L-Aspartate + Ammonia (R00485, EC 3.5.1.1). Catalysed by L-asparaginase: A7983_14125, A7983_18695; L-asparaginase / beta-aspartyl-peptidase: A7983_08535.
* L-Asparagine <=> L-Aspartate. ATP + L-Aspartate + L-Glutamine + H2O <=> AMP + Diphosphate + L-Asparagine + L-Glutamate (R00578, EC 6.3.5.4). Catalysed by asparagine synthase (glutamine-hydrolysing): asnB (A7983_15085).
* ITP <=> IDP. ITP + H2O <=> IDP + Orthophosphate (R00719, EC 3.6.1.73). Catalysed by inosine/xanthosine triphosphatase: A7983_04410.
* ITP <=> IMP. ITP + H2O <=> IMP + Diphosphate (R00720, EC 3.6.1.66). Catalysed by XTP/dITP diphosphohydrolase: A7983_03150; nucleoside triphosphate diphosphatase: A7983_02840.
* ITP <=> IDP. ATP + IDP <=> ADP + ITP (R00722, EC 2.7.4.6). Catalysed by nucleoside-diphosphate kinase: A7983_01970.
* Ethanol <=> Acetaldehyde. Ethanol + NADP+ <=> Acetaldehyde + NADPH + H+ (R00746, EC 1.1.1.2). Catalysed by alcohol/geraniol dehydrogenase (NADP+): A7983_01800.
* Ethanol <=> Acetaldehyde. Ethanol + NAD+ <=> Acetaldehyde + NADH + H+ (R00754, EC 1.1.1.1). Catalysed by S-(hydroxymethyl)glutathione dehydrogenase / alcohol dehydrogenase: A7983_16945; acetaldehyde dehydrogenase / alcohol dehydrogenase: A7983_18775; alcohol dehydrogenase, propanol-preferring: A7983_01810.
* D-Ribose <=> D-Ribose 5-phosphate. ATP + D-Ribose <=> ADP + D-Ribose 5-phosphate (R01051, EC 2.7.1.15). Catalysed by ribokinase: A7983_03640, A7983_05755, A7983_07835.
* ADP-ribose <=> D-Ribose 5-phosphate. ADP-ribose + H2O <=> AMP + D-Ribose 5-phosphate (R01054, EC 3.6.1.13, 3.6.1.-). Catalysed by ADP-ribose diphosphatase: nudF (A7983_09775); ADP compounds hydrolase: A7983_05470.
* Butanal <=> Butanoyl-CoA. Butanal + CoA + NAD+ <=> Butanoyl-CoA + NADH + H+ (R01172, EC 1.2.1.10). Catalysed by acetaldehyde dehydrogenase / alcohol dehydrogenase: A7983_18775.
* O-Acetyl-L-homoserine <=> L-Homocysteine. O-Acetyl-L-homoserine + Hydrogen sulfide <=> L-Homocysteine + Acetate (R01287, EC 2.5.1.49). Catalysed by O-acetylhomoserine (thiol)-lyase: A7983_12090.
* 2-Oxosuccinamate <=> Oxaloacetate. 2-Oxosuccinamate + H2O <=> Oxaloacetate + Ammonia (R00348, EC 3.5.1.3). Catalysed by omega-amidase: A7983_13290.
* Phenyllactate <=> Phenylpyruvate. Phenyllactate + NAD+ <=> Phenylpyruvate + NADH + H+ (R01370, EC 1.1.1.237). Catalysed by hydroxycarboxylate dehydrogenase B: A7983_18130, A7983_22515.
* Phenyllactate <=> Phenylpyruvate. Phenyllactate + NADP+ <=> Phenylpyruvate + NADPH + H+ (R01371, EC 1.1.1.237). Catalysed by hydroxycarboxylate dehydrogenase B: A7983_18130, A7983_22515.
* Acyl-[acyl-carrier protein] <=> trans-2,3-Dehydroacyl-[acyl-carrier protein]. Acyl-[acyl-carrier protein] + NADP+ <=> trans-2,3-Dehydroacyl-[acyl-carrier protein] + NADPH + H+ (R01404, EC 1.3.1.10). Catalysed by enoyl-[acyl-carrier protein] reductase I: A7983_20450.
* 1,4-beta-D-Xylan <=> D-Xylose. D-Xylose + 1,4-beta-D-Xylan <=> 1,4-beta-D-Xylan + H2O (R01433, EC 3.2.1.37). Catalysed by xylan 1,4-beta-xylosidase: A7983_04075.
* D-Xylonate <=> 2-Dehydro-3-deoxy-D-xylonate. D-Xylonate <=> 2-Dehydro-3-deoxy-D-xylonate + H2O (R02429, EC 4.2.1.82). Catalysed by xylonate dehydratase: A7983_03570.
* 2-Dehydro-3-deoxy-D-xylonate <=> Pyruvate. 2-Dehydro-3-deoxy-D-xylonate <=> Pyruvate + Glycolaldehyde (R01782, EC 4.1.2.28). Catalysed by 2-dehydro-3-deoxy-D-pentonate aldolase: A7983_03575.
* D-Xylose <=> D-Xylulose (R01432, EC 5.3.1.5). Catalysed by xylose isomerase: A7983_08380.
